One subsystem of AGORA 1.03 Gemella sanguinis ATCC700632, a genome-scale metabolic model of Gemella sanguinis ATCC700632: 18 reactions and 3 genes.

1. Hydrolysis of L-alanyl-L-aspartate
   L-alanyl-L-aspartate + H2O <-> L-alanine + L-aspartate(1-)  (cytosol)
   Genes: g.241224.CDS.58 or g.241224.CDS.1546 or g.241224.CDS.1303

2. Hydrolysis of L-alanyl-L-glutamine
   L-alanyl-L-glutamine + H2O <-> L-alanine + L-glutamine  (cytosol)
   Genes: g.241224.CDS.58 or g.241224.CDS.1546 or g.241224.CDS.1303

3. Hydrolysis of L-alanyl-L-glutamate
   L-alanyl-L-glutamate + H2O <-> L-alanine + L-glutamate(1-)  (cytosol)
   Genes: g.241224.CDS.58 or g.241224.CDS.1546 or g.241224.CDS.1303

4. Hydrolysis of L-alanylglycine
   L-alanylglycine + H2O <-> L-alanine + Glycine  (cytosol)
   Genes: g.241224.CDS.58 or g.241224.CDS.1546 or g.241224.CDS.1303

5. Hydrolysis of L-alanyl-L-histidine
   L-alanyl-L-histidine + H2O <-> L-alanine + L-histidine  (cytosol)
   Genes: g.241224.CDS.58 or g.241224.CDS.1546 or g.241224.CDS.1303

6. Hydrolysis of L-alanyl-L-leucine
   L-alanyl-L-leucine + H2O <-> L-alanine + L-leucine  (cytosol)
   Genes: g.241224.CDS.58 or g.241224.CDS.1546 or g.241224.CDS.1303

7. Hydrolysis of L-alanyl-L-threonine
   L-alanyl-L-threonine + H2O <-> L-alanine + L-threonine  (cytosol)
   Genes: g.241224.CDS.58 or g.241224.CDS.1546 or g.241224.CDS.1303

8. Hydrolysis of L-methionyl-L-alanine
   H2O + L-methionyl-L-alanine <-> L-alanine + L-methionine  (cytosol)
   Genes: g.241224.CDS.58 or g.241224.CDS.1546 or g.241224.CDS.1303

9. Hydrolysis of Glycyl-L-methionine
   Glycyl-L-methionine + H2O <-> Glycine + L-methionine  (cytosol)
   Genes: g.241224.CDS.58 or g.241224.CDS.1546 or g.241224.CDS.1303

10. Hydrolysis of Glycyl-L-asparagine
   Glycyl-L-asparagine + H2O <-> L-asparagine + Glycine  (cytosol)
   Genes: g.241224.CDS.58 or g.241224.CDS.1546 or g.241224.CDS.1303

11. Hydrolysis of Glycyl-L-aspartate
   Glycyl-L-aspartate + H2O <-> L-aspartate(1-) + Glycine  (cytosol)
   Genes: g.241224.CDS.58 or g.241224.CDS.1546 or g.241224.CDS.1303

12. Hydrolysis of Glycyl-L-glutamine
   Glycyl-L-glutamine + H2O <-> L-glutamine + Glycine  (cytosol)
   Genes: g.241224.CDS.58 or g.241224.CDS.1546 or g.241224.CDS.1303

13. Hydrolysis of Glycyl-L-glutamate
   Glycyl-L-glutamate + H2O <-> L-glutamate(1-) + Glycine  (cytosol)
   Genes: g.241224.CDS.58 or g.241224.CDS.1546 or g.241224.CDS.1303

14. Hydrolysis of Glycylleucine, EC 3.4.11.2
   Glycylleucine + H2O <-> Glycine + L-leucine  (cytosol)
   Genes: g.241224.CDS.58 or g.241224.CDS.1546 or g.241224.CDS.1303

15. Hydrolysis of Glycylphenylalanine, EC 3.4.11.2, 3.4.13
   Glycylphenylalanine + H2O <-> Glycine + L-phenylalanine  (cytosol)
   Genes: g.241224.CDS.58 or g.241224.CDS.1546 or g.241224.CDS.1303

16. Hydrolysis of Prolylglycine, EC 3.4.13.18
   Glycylproline + H2O <-> Glycine + L-proline  (cytosol)
   Genes: g.241224.CDS.58 or g.241224.CDS.1546 or g.241224.CDS.1303

17. Hydrolysis of Glycyl-L-tyrosine
   Glycyl-L-tyrosine + H2O <-> Glycine + L-tyrosine  (cytosol)
   Genes: g.241224.CDS.58 or g.241224.CDS.1546 or g.241224.CDS.1303

18. Gly-Cys aminopeptidase
   Gly-Cys + H2O -> L-cysteine + Glycine  (cytosol)
   Genes: g.241224.CDS.58 or g.241224.CDS.1546 or g.241224.CDS.1303

Genes: g.241224.CDS.58, g.241224.CDS.1546, g.241224.CDS.1303

Subsystem: Peptide metabolism